One subsystem of GCF_964245125.1 (pascalaldo/bigg_models_data), a genome-scale metabolic model of an organism or community that the file does not name: 22 reactions and 30 genes.
The model file names no subsystems; reactions are grouped by the subsystem or pathway that their identifiers have in BiGG, VMH, KEGG or MetaCyc, so a group may be only a fragment of its pathway.

reaction | equation | compartment | EC | gene rule | PMID
Adenylosuccinate synthase | L-Aspartate + GTP + IMP -> N6-(1,2-Dicarboxyethyl)-AMP + GDP + 2 H+ + Phosphate | cytosol | 6.3.4.4 | CLOINNGCF_964245125_09275 | -
Adenylsuccinate lyase | N6-(1,2-Dicarboxyethyl)-AMP <-> AMP + Fumarate | cytosol | 4.3.2.2 | CLOINNGCF_964245125_09295 | -
Adenylosuccinate lyase | (S)-2-[5-Amino-1-(5-phospho-D-ribosyl)imidazole-4-carboxamido]succinate <-> 5-Amino-1-(5-Phospho-D-ribosyl)imidazole-4-carboxamide + Fumarate | cytosol | 4.3.2.2 | CLOINNGCF_964245125_09295 | -
Phosphoribosylaminoimidazolecarboxamide formyltransferase | 10-Formyltetrahydrofolate + 5-Amino-1-(5-Phospho-D-ribosyl)imidazole-4-carboxamide <-> 5-Formamido-1-(5-phospho-D-ribosyl)imidazole-4-carboxamide + 5,6,7,8-Tetrahydrofolate | cytosol | 2.1.2.3 | CLOINNGCF_964245125_09930 | -
IMP cyclohydrolase | H2O + IMP <-> 5-Formamido-1-(5-phospho-D-ribosyl)imidazole-4-carboxamide | cytosol | 2.1.2.3, 3.5.4.10 | CLOINNGCF_964245125_09930 | -
Phosphoribosylglycinamide formyltransferase | 10-Formyltetrahydrofolate + N1-(5-Phospho-D-ribosyl)glycinamide <-> N2-Formyl-N1-(5-phospho-D-ribosyl)glycinamide + H+ + 5,6,7,8-Tetrahydrofolate | cytosol | 2.1.2.2 | CLOINNGCF_964245125_09935 | -
Phosphoribosylformylglycinamidine synthase | ATP + N2-Formyl-N1-(5-phospho-D-ribosyl)glycinamide + L-Glutamine + H2O -> ADP + 2-(Formamido)-N1-(5-phospho-D-ribosyl)acetamidine + L-Glutamate + 2 H+ + Phosphate | cytosol | 6.3.5.3 | CLOINNGCF_964245125_09950 | -
Aspartate carbamoyltransferase | L-Aspartate + Carbamoyl phosphate -> N-Carbamoyl-L-aspartate + H+ + Phosphate | cytosol | 2.1.3.2 | CLOINNGCF_964245125_13835 or CLOINNGCF_964245125_15055 | -
Dihydroorotase | (S)-Dihydroorotate + H2O <-> N-Carbamoyl-L-aspartate + H+ | cytosol | 3.5.2.3 | CLOINNGCF_964245125_13835 or CLOINNGCF_964245125_15050 or CLOINNGCF_964245125_17755 | -
CTP synthase (glutamine) | ATP + L-Glutamine + H2O + UTP -> ADP + CTP + L-Glutamate + 2 H+ + Phosphate | cytosol | 6.3.4.2 | CLOINNGCF_964245125_09290 | -
Dihydroorotic acid (menaquinone-8) | (S)-Dihydroorotate + Menaquinone 8 -> Menaquinol 8 + Orotate | cytosol | - | CLOINNGCF_964245125_07270 | -
Orotate phosphoribosyltransferase | Orotidine 5'-phosphate + Diphosphate <-> Orotate + 5-Phospho-alpha-D-ribose 1-diphosphate | cytosol | 2.4.2.10 | CLOINNGCF_964245125_15020 | -
Glutamine phosphoribosyldiphosphate amidotransferase | L-Glutamine + H2O + 5-Phospho-alpha-D-ribose 1-diphosphate -> L-Glutamate + Diphosphate + 5-Phospho-beta-D-ribosylamine | cytosol | 2.4.2.14 | CLOINNGCF_964245125_01165 or CLOINNGCF_964245125_02620 | -
Phosphoribosylglycinamide synthase | ATP + Glycine + 5-Phospho-beta-D-ribosylamine <-> ADP + N1-(5-Phospho-D-ribosyl)glycinamide + H+ + Phosphate | cytosol | 6.3.4.13 | CLOINNGCF_964245125_06800 | -
GAR transformylase-T | ATP + Formate + N1-(5-Phospho-D-ribosyl)glycinamide -> ADP + N2-Formyl-N1-(5-phospho-D-ribosyl)glycinamide + H+ + Phosphate | cytosol | 2.1.2.- | CLOINNGCF_964245125_13835 | -
Dihydoorotic acid dehydrogenase  irreversible | (S)-Dihydroorotate + O2 -> Hydrogen peroxide + Orotate | cytosol | 1.3.99.11 | CLOINNGCF_964245125_15030 and CLOINNGCF_964245125_15035 | -
IMP dehydrogenase | H2O + IMP + NAD+ -> H+ + NADH + Xanthosine 5'-phosphate | cytosol | 1.1.1.205 | CLOINNGCF_964245125_03430 or CLOINNGCF_964245125_16735 | -
GMP synthase | ATP + L-Glutamine + H2O + Xanthosine 5'-phosphate -> AMP + L-Glutamate + GMP + 2 H+ + Diphosphate | cytosol | 6.3.5.2 | CLOINNGCF_964245125_01290 or CLOINNGCF_964245125_03240 | -
Guanylate kinase  GMPdATP | DATP + GMP <-> DADP + GDP | cytosol | 2.7.4.8 | CLOINNGCF_964245125_04090 | -
Orotidine-5'-phosphate decarboxylase | H+ + Orotidine 5'-phosphate -> CO2 + UMP | cytosol | 4.1.1.23 | CLOINNGCF_964245125_15025 | -
Phosphoribosylaminoimidazolesuccinocarboxamide synthase | 5-amino-1-(5-phospho-D-ribosyl)imidazole-4-carboxylate + L-Aspartate + ATP -> (S)-2-[5-Amino-1-(5-phospho-D-ribosyl)imidazole-4-carboxamido]succinate + ADP + H+ + Phosphate | cytosol | 6.3.2.6 | CLOINNGCF_964245125_09300 | -
YUMP synthetase | Alpha-D-Ribose 5-phosphate + Uracil <-> H2O + Pseudouridine 5 phosphate | cytosol | - | CLOINNGCF_964245125_05645 or (CLOINNGCF_964245125_09175 and CLOINNGCF_964245125_11645) or (CLOINNGCF_964245125_03040 and CLOINNGCF_964245125_08940 and CLOINNGCF_964245125_13250) | -

Genes: CLOINNGCF_964245125_09295, CLOINNGCF_964245125_09275, CLOINNGCF_964245125_09930, CLOINNGCF_964245125_13835, CLOINNGCF_964245125_15055, CLOINNGCF_964245125_09290, CLOINNGCF_964245125_07270, CLOINNGCF_964245125_15030, CLOINNGCF_964245125_15035, CLOINNGCF_964245125_15050, CLOINNGCF_964245125_17755, CLOINNGCF_964245125_09935, CLOINNGCF_964245125_04090, CLOINNGCF_964245125_01165, CLOINNGCF_964245125_02620, CLOINNGCF_964245125_01290, CLOINNGCF_964245125_03240, CLOINNGCF_964245125_03430, CLOINNGCF_964245125_16735, CLOINNGCF_964245125_15025, CLOINNGCF_964245125_15020, CLOINNGCF_964245125_06800, CLOINNGCF_964245125_09300, CLOINNGCF_964245125_09950, CLOINNGCF_964245125_05645, CLOINNGCF_964245125_09175, CLOINNGCF_964245125_11645, CLOINNGCF_964245125_03040, CLOINNGCF_964245125_08940, CLOINNGCF_964245125_13250

Subsystem: Purine and Pyrimidine Biosynthesis